AGORA2 Desulfitobacterium hafniense PCP 1: Transport, extracellular (part 2 of 2)
Organism: Desulfitobacterium hafniense PCP 1
146 reactions and 149 genes.

reaction | equation | compartment | EC | gene rule | PMID
Glycyl-L-phenylalanine transport via ABC system | ATP [cytosol] + Glycylphenylalanine [extracellular space] + H2O [cytosol] => ADP [cytosol] + Glycylphenylalanine [cytosol] + H+ [cytosol] + phosphate [cytosol] | several | - | (A37Y_RS0109540 or A37Y_RS0122000 or A37Y_RS0110205 or A37Y_RS0115250) or A37Y_RS0109530 or (A37Y_RS0115255 or A37Y_RS0109535 or A37Y_RS0110210 or A37Y_RS0119650 or A37Y_RS0122620 or A37Y_RS0122005) or (A37Y_RS0122655 or A37Y_RS0124085 or A37Y_RS0122020 or A37Y_RS28010 or A37Y_RS0110225) or (A37Y_RS0122625 or A37Y_RS0109545) | -
Glycyl-L-proline transport via ABC system | ATP [cytosol] + Glycylproline [extracellular space] + H2O [cytosol] => ADP [cytosol] + Glycylproline [cytosol] + H+ [cytosol] + phosphate [cytosol] | several | - | (A37Y_RS0109540 or A37Y_RS0122000 or A37Y_RS0115250 or A37Y_RS0110205) or A37Y_RS0109530 or (A37Y_RS0122005 or A37Y_RS0119650 or A37Y_RS0122620 or A37Y_RS0110210 or A37Y_RS0115255 or A37Y_RS0109535) or (A37Y_RS0124085 or A37Y_RS0122655 or A37Y_RS0122020 or A37Y_RS28010 or A37Y_RS0110225) or (A37Y_RS0109545 or A37Y_RS0122625) | -
Glycyl-L-tyrosine transport via ABC system | ATP [cytosol] + Glycyl-L-tyrosine [extracellular space] + H2O [cytosol] => ADP [cytosol] + Glycyl-L-tyrosine [cytosol] + H+ [cytosol] + phosphate [cytosol] | several | - | (A37Y_RS0122000 or A37Y_RS0110205 or A37Y_RS0115250 or A37Y_RS0109540) or A37Y_RS0109530 or (A37Y_RS0110210 or A37Y_RS0109535 or A37Y_RS0115255 or A37Y_RS0122005 or A37Y_RS0122620 or A37Y_RS0119650) or (A37Y_RS0124085 or A37Y_RS0122655 or A37Y_RS28010 or A37Y_RS0122020 or A37Y_RS0110225) or (A37Y_RS0109545 or A37Y_RS0122625) | -
Glycine Reversible Transport via Proton Symport | Glycine [extracellular space] + H+ [extracellular space] <=> Glycine [cytosol] + H+ [cytosol] | several | - | A37Y_RS0106450 | -
H2O Transport via Diffusion | H2O [extracellular space] <=> H2O [cytosol] | several | - | - | -
hydrogen transport | Hydrogen [cytosol] <=> Hydrogen [extracellular space] | several | - | - | -
Heme transport via ABC system | ATP [cytosol] + H2O [cytosol] + Protoheme [extracellular space] => ADP [cytosol] + H+ [cytosol] + Protoheme [cytosol] + phosphate [cytosol] | several | 3.6.3.41 | - | -
hexanesulfonate transport via ABC system | ATP [cytosol] + H2O [cytosol] + hexanesulfonate [extracellular space] => ADP [cytosol] + H+ [cytosol] + hexanesulfonate [cytosol] + phosphate [cytosol] | several | - | A37Y_RS0116985 and (A37Y_RS0116990 or A37Y_RS0114390 or A37Y_RS0102265) and A37Y_RS0116995 | -
Mercury (Hg+2) ABC transporter | ATP [cytosol] + H2O [cytosol] + Hg2+ [cytosol] => ADP [cytosol] + H+ [cytosol] + Hg2+ [extracellular space] + phosphate [cytosol] | several | - | A37Y_RS0116110 or A37Y_RS0116105 or A37Y_RS0102425 or A37Y_RS0120885 or A37Y_RS0106950 | -
Hypoxanthine Transport | Hypoxanthine [extracellular space] <=> Hypoxanthine [cytosol] | several | - | A37Y_RS0111085 | -
L-isoleucine transport via ABC system | ATP [cytosol] + H2O [cytosol] + L-isoleucine [extracellular space] => ADP [cytosol] + H+ [cytosol] + L-isoleucine [cytosol] + phosphate [cytosol] | several | - | A37Y_RS0125990 or A37Y_RS0125980 or A37Y_RS0125985 or A37Y_RS0125975 | -
L-isoleucine reversible transport via proton symport | H+ [extracellular space] + L-isoleucine [extracellular space] <=> H+ [cytosol] + L-isoleucine [cytosol] | several | - | A37Y_RS0122825 or (A37Y_RS0117505 or A37Y_RS0117500) | -
Indole transport via proton symport, reversible | H+ [extracellular space] + Indole [extracellular space] <=> H+ [cytosol] + Indole [cytosol] | several | - | - | -
isethionate transport via ABC system | ATP [cytosol] + H2O [cytosol] + Isethionic acid [extracellular space] => ADP [cytosol] + H+ [cytosol] + Isethionic acid [cytosol] + phosphate [cytosol] | several | - | (A37Y_RS0102265 or A37Y_RS0116990 or A37Y_RS0114390) and A37Y_RS0116995 and A37Y_RS0116985 | -
Isoniazid permease | Isoniazid [extracellular space] <=> Isoniazid [cytosol] | several | - | - | -
L-cysteate transport via ABC system | L-cysteate(1-) [extracellular space] + ATP [cytosol] + H2O [cytosol] => L-cysteate(1-) [cytosol] + ADP [cytosol] + H+ [cytosol] + phosphate [cytosol] | several | - | (A37Y_RS0116990 or A37Y_RS0114390 or A37Y_RS0102265) and A37Y_RS0116995 and A37Y_RS0116985 | -
L-leucine transport via ABC system | ATP [cytosol] + H2O [cytosol] + L-leucine [extracellular space] => ADP [cytosol] + H+ [cytosol] + L-leucine [cytosol] + phosphate [cytosol] | several | - | A37Y_RS0125990 or A37Y_RS0125980 or A37Y_RS0125985 or A37Y_RS0125975 or A37Y_RS0125970 | -
L-leucine reversible transport via proton symport | H+ [extracellular space] + L-leucine [extracellular space] <=> H+ [cytosol] + L-leucine [cytosol] | several | - | A37Y_RS0122825 or (A37Y_RS0117505 or A37Y_RS0117500) | -
L-Lactate Reversible Transport via Proton Symport | H+ [extracellular space] + L-lactate [extracellular space] <=> H+ [cytosol] + L-lactate [cytosol] | several | - | A37Y_RS0123895 or A37Y_RS0118220 or A37Y_RS0118125 or A37Y_RS0118215 or A37Y_RS29185 or A37Y_RS0110515 or A37Y_RS0101870 | -
maltohexaose transport via ABC system | ATP [cytosol] + H2O [cytosol] + Maltohexaose [extracellular space] => ADP [cytosol] + H+ [cytosol] + Maltohexaose [cytosol] + phosphate [cytosol] | several | - | A37Y_RS0125465 or (A37Y_RS0101160 or A37Y_RS0115570 or A37Y_RS0125475) | -
Maltotriose transport via ABC system | ATP [cytosol] + H2O [cytosol] + maltotriose [extracellular space] => ADP [cytosol] + H+ [cytosol] + maltotriose [cytosol] + phosphate [cytosol] | several | 3.6.3 | unknown gene and A37Y_RS0125465 and (A37Y_RS0101160 or A37Y_RS0115570 or A37Y_RS0125475) and unknown gene | -
maltose transport via ABC system | ATP [cytosol] + H2O [cytosol] + Maltose [extracellular space] => ADP [cytosol] + H+ [cytosol] + Maltose [cytosol] + phosphate [cytosol] | several | 3.6.3.19 | (A37Y_RS0101160 or A37Y_RS0115570 or A37Y_RS0125475) or (A37Y_RS0115570 or A37Y_RS0101160) or (A37Y_RS0125465 and unknown genes | -
L-malate reversible transport via proton symport | H+ [extracellular space] + L-malate [extracellular space] <=> H+ [cytosol] + L-malate [cytosol] | several | - | A37Y_RS0115240 | -
L-methionyl-L-alanine transport via ABC system | ATP [cytosol] + H2O [cytosol] + L-methionyl-L-alanine [extracellular space] => ADP [cytosol] + H+ [cytosol] + L-methionyl-L-alanine [cytosol] + phosphate [cytosol] | several | - | (A37Y_RS0122000 or A37Y_RS0115250 or A37Y_RS0110205 or A37Y_RS0109540) or A37Y_RS0109530 or (A37Y_RS0109535 or A37Y_RS0115255 or A37Y_RS0110210 or A37Y_RS0122620 or A37Y_RS0119650 or A37Y_RS0122005) or (A37Y_RS0124085 or A37Y_RS0122655 or A37Y_RS28010 or A37Y_RS0122020 or A37Y_RS0110225) or (A37Y_RS0109545 or A37Y_RS0122625) | -
D-methionine transport via ABC system | ATP [cytosol] + H2O [cytosol] + D-Methionine [extracellular space] => ADP [cytosol] + H+ [cytosol] + D-Methionine [cytosol] + phosphate [cytosol] | several | - | A37Y_RS0116460 and A37Y_RS0116465 and unknown gene | -
L-methionine S-oxide transport via ABC system | ATP [cytosol] + H2O [cytosol] + L-Methionine Sulfoxide [extracellular space] => ADP [cytosol] + H+ [cytosol] + L-Methionine Sulfoxide [cytosol] + phosphate [cytosol] | several | - | A37Y_RS0116460 and A37Y_RS0116465 and unknown gene | -
L-methionine R-oxide transport via ABC system | ATP [cytosol] + H2O [cytosol] + L-methionine-R-sulfoxide [extracellular space] => ADP [cytosol] + H+ [cytosol] + L-methionine-R-sulfoxide [cytosol] + phosphate [cytosol] | several | - | A37Y_RS0116460 and A37Y_RS0116465 and unknown gene | -
L-methionine transport via ABC system | ATP [cytosol] + H2O [cytosol] + L-methionine [extracellular space] => ADP [cytosol] + H+ [cytosol] + L-methionine [cytosol] + phosphate [cytosol] | several | - | A37Y_RS0116460 and A37Y_RS0116465 and unknown gene | -
manganese transport via ABC system | ATP [cytosol] + H2O [cytosol] + Mn2+ [extracellular space] => ADP [cytosol] + H+ [cytosol] + Mn2+ [cytosol] + phosphate [cytosol] | several | 3.6.3.35 | (A37Y_RS0107265 or A37Y_RS0109625) and A37Y_RS0107280 and (A37Y_RS0109630 or A37Y_RS0107275) and A37Y_RS0107270 | -
molybdate transport via ABC system | ATP [cytosol] + H2O [cytosol] + Molybdate [extracellular space] => ADP [cytosol] + H+ [cytosol] + Molybdate [cytosol] + phosphate [cytosol] | several | 3.6.3.29 | A37Y_RS0105185 | -
MOPS transport via ABC system | ATP [cytosol] + H2O [cytosol] + 3-(n-Morpholino)Propanesulfonic Acid [extracellular space] => ADP [cytosol] + H+ [cytosol] + 3-(n-Morpholino)Propanesulfonic Acid [cytosol] + phosphate [cytosol] | several | - | A37Y_RS0116985 and (A37Y_RS0116990 or A37Y_RS0114390 or A37Y_RS0102265) and A37Y_RS0116995 | -
methanesulfonate transport via ABC system (periplasm) | ATP [cytosol] + H2O [cytosol] + methanesulfonate [extracellular space] => ADP [cytosol] + H+ [cytosol] + methanesulfonate [cytosol] + phosphate [cytosol] | several | - | A37Y_RS0116985 and (A37Y_RS0102265 or A37Y_RS0116990 or A37Y_RS0114390) and A37Y_RS0116995 | -
Sodium Proton Antiporter (H:Na Is 1:1) | H+ [extracellular space] + Sodium [cytosol] <=> H+ [cytosol] + Sodium [extracellular space] | several | - | A37Y_RS0118180 or (unknown gene and A37Y_RS0101435) | -
Transport of Ammonium ion | Ammonium [extracellular space] <=> Ammonium [cytosol] | several | 3.2.1.18 | - | -
NADH:flavorubredoxin oxidoreductase, reversible | H+ + NADH + 2 Nitric oxide <=> H2O + Nitrous oxide + NAD+ | cytosol | 1.7.99.7 | A37Y_RS0108990 or A37Y_RS0108995 | -
nitrate transport via ABC system | ATP [cytosol] + H2O [cytosol] + Nitrate [extracellular space] => ADP [cytosol] + H+ [cytosol] + Nitrate [cytosol] + phosphate [cytosol] | several | - | A37Y_RS0116755 or A37Y_RS0114380 or A37Y_RS0119960 or A37Y_RS0102270 | -
O2 transport in via diffusion | O2 [extracellular space] => O2 [cytosol] | several | - | - | -
Octadecanoate transport via proton symport | H+ [extracellular space] + octadecanoate (n-C18:0) [extracellular space] => H+ [cytosol] + octadecanoate (n-C18:0) [cytosol] | several | - | - | -
Oxalate secretion by diffusion | oxalate(2-) [cytosol] => oxalate(2-) [extracellular space] | several | - | - | -
Lead (Pb+2) ABC transporter | ATP [cytosol] + H2O [cytosol] + Lead [cytosol] => ADP [cytosol] + H+ [cytosol] + Lead [extracellular space] + phosphate [cytosol] | several | - | A37Y_RS0116110 or A37Y_RS0116105 or A37Y_RS0102425 or A37Y_RS0120885 or A37Y_RS0106950 | -
L-phenylalanine reversible transport via proton symport | H+ [extracellular space] + L-phenylalanine [extracellular space] <=> H+ [cytosol] + L-phenylalanine [cytosol] | several | - | unknown gene and (A37Y_RS0123615 or A37Y_RS0114220) | -
phosphate transport via ABC system | ATP [cytosol] + H2O [cytosol] + phosphate [extracellular space] => ADP [cytosol] + H+ [cytosol] + 2 phosphate [cytosol] | several | 3.6.3.27 | A37Y_RS0113840 and A37Y_RS0113835 and A37Y_RS0113830 and (A37Y_RS0113825 or A37Y_RS0114475 or A37Y_RS0102645 or A37Y_RS0106810) | -
PIt6b irreversible | H+ [extracellular space] + phosphate [extracellular space] => H+ [cytosol] + phosphate [cytosol] | several | - | A37Y_RS0106255 | -
PIt7ir | 3 Sodium [extracellular space] + phosphate [extracellular space] => 3 Sodium [cytosol] + phosphate [cytosol] | several | - | A37Y_RS0108245 or A37Y_RS0111975 | -
Diphosphate export via proton symport | H+ [cytosol] + Diphosphate [cytosol] => H+ [extracellular space] + Diphosphate [extracellular space] | several | - | A37Y_RS0106255 | -
L-proline transport via ABC system | ATP [cytosol] + H2O [cytosol] + L-proline [extracellular space] => ADP [cytosol] + H+ [cytosol] + phosphate [cytosol] + L-proline [cytosol] | several | - | A37Y_RS0116770 or (A37Y_RS0124675 or A37Y_RS0124670) | -
proline transporter | Sodium [extracellular space] + L-proline [extracellular space] <=> Sodium [cytosol] + L-proline [cytosol] | several | - | A37Y_RS0113470 | -
Putrescine-ABC transport | ATP [cytosol] + H2O [cytosol] + Putrescine [extracellular space] => ADP [cytosol] + H+ [cytosol] + phosphate [cytosol] + Putrescine [cytosol] | several | 3.6.3.31 | A37Y_RS0124245 and A37Y_RS0124235 and unknown gene and (A37Y_RS0124230 or A37Y_RS0119165) and unknown gene and A37Y_RS0124240 and unknown gene | -
riboflavin transport in via proton symport reversible | H+ [extracellular space] + Riboflavin [extracellular space] <=> H+ [cytosol] + Riboflavin [cytosol] | several | - | - | -
L-serine reversible transport via proton symport | H+ [extracellular space] + L-serine [extracellular space] <=> H+ [cytosol] + L-serine [cytosol] | several | - | - | -
Siroheme transport via ABC system | ATP [cytosol] + H2O [cytosol] + Siroheme [extracellular space] => ADP [cytosol] + H+ [cytosol] + phosphate [cytosol] + Siroheme [cytosol] | several | - | - | -
sulfate transport in via proton symport | H+ [extracellular space] + sulfate [extracellular space] <=> H+ [cytosol] + sulfate [cytosol] | several | - | A37Y_RS0108910 | -
spermidine transport via ABC system | ATP [cytosol] + H2O [cytosol] + Spermidine [extracellular space] => ADP [cytosol] + H+ [cytosol] + phosphate [cytosol] + Spermidine [cytosol] | several | 3.6.3.31 | A37Y_RS0124240 and unknown gene and A37Y_RS0124245 and A37Y_RS0124235 and unknown genes and (A37Y_RS0124230 or A37Y_RS0119165) | -
succinate transport via proton symport | H+ [extracellular space] + Succinate [extracellular space] <=> H+ [cytosol] + Succinate [cytosol] | several | - | - | -
sulfoacetate transport via ABC system | ATP [cytosol] + H2O [cytosol] + sulfoacetate [extracellular space] => ADP [cytosol] + H+ [cytosol] + phosphate [cytosol] + sulfoacetate [cytosol] | several | - | A37Y_RS0116995 and (A37Y_RS0116990 or A37Y_RS0114390 or A37Y_RS0102265) and A37Y_RS0116985 | -
sulfate transport via ABC system | ATP [cytosol] + H2O [cytosol] + sulfate [extracellular space] => ADP [cytosol] + H+ [cytosol] + phosphate [cytosol] + sulfate [cytosol] | several | 3.6.3.25 | unknown gene and A37Y_RS0108130 and A37Y_RS0108135 and A37Y_RS0108125 | -
taurine transport via ABC system | ATP [cytosol] + H2O [cytosol] + Taurine [extracellular space] => ADP [cytosol] + H+ [cytosol] + phosphate [cytosol] + Taurine [cytosol] | several | 3.6.3.36 | (A37Y_RS0116985 and A37Y_RS0116995 and (A37Y_RS0114390 or A37Y_RS0116990 or A37Y_RS0102265)) or (A37Y_RS0119960 or A37Y_RS0114380 or A37Y_RS0102270 or A37Y_RS0116755) or A37Y_RS0125340 or A37Y_RS0125335 | -
Thiamine Transport in via Proton Antiport | H+ [cytosol] + Thiamin [extracellular space] <=> H+ [extracellular space] + Thiamin [cytosol] | several | - | A37Y_RS0113570 or A37Y_RS0109840 | -
L-tryptophan reversible transport via proton symport | H+ [extracellular space] + L-tryptophan [extracellular space] <=> H+ [cytosol] + L-tryptophan [cytosol] | several | - | A37Y_RS0114220 or A37Y_RS0123615 | -
thiosulfate transport via ABC system | ATP [cytosol] + H2O [cytosol] + thiosulfate(2-) [extracellular space] => ADP [cytosol] + H+ [cytosol] + phosphate [cytosol] + thiosulfate(2-) [cytosol] | several | 3.6.3.25 | A37Y_RS0108135 | -
uracil transport in via proton symport reversible | H+ [extracellular space] + uracil [extracellular space] <=> H+ [cytosol] + uracil [cytosol] | several | - | (A37Y_RS0113570 or A37Y_RS0109840) or A37Y_RS0120175 | -
L-valine transport via ABC system | ATP [cytosol] + H2O [cytosol] + L-valine [extracellular space] => ADP [cytosol] + H+ [cytosol] + phosphate [cytosol] + L-valine [cytosol] | several | - | A37Y_RS0125990 or A37Y_RS0125980 or A37Y_RS0125985 or A37Y_RS0125975 | -
L-valine reversible transport via proton symport | H+ [extracellular space] + L-valine [extracellular space] <=> H+ [cytosol] + L-valine [cytosol] | several | - | A37Y_RS0122825 or (A37Y_RS0117500 or A37Y_RS0117505) | -
D-Xylose Reversible Transport | aldehydo-D-xylose [extracellular space] <=> aldehydo-D-xylose [cytosol] | several | - | A37Y_RS0123310 | -
zinc transport via ABC system | ATP [cytosol] + H2O [cytosol] + Zinc [extracellular space] => ADP [cytosol] + H+ [cytosol] + phosphate [cytosol] + Zinc [cytosol] | several | 3.6.3.5 | (A37Y_RS0116745 or A37Y_RS0107215) and A37Y_RS0107210 and (A37Y_RS0107220 or A37Y_RS0109635) | -
Major Facilitator(MFS) TCDB:2.A.1.14.6 | Chloride [extracellular space] <=> Chloride [cytosol] | several | - | - | -
Carnitine/butyrobetaine antiporter | L-Carnitine [extracellular space] + gamma-butyrobetaine [cytosol] <=> L-Carnitine [cytosol] + gamma-butyrobetaine [extracellular space] | several | - | A37Y_RS0101470 | -
gbbtn[c] ABC transport | ATP [cytosol] + gamma-butyrobetaine [extracellular space] + H2O [cytosol] => ADP [cytosol] + gamma-butyrobetaine [cytosol] + H+ [cytosol] + phosphate [cytosol] | several | - | A37Y_RS0123020 and A37Y_RS0123010 and A37Y_RS0123015 | -
gamma-butyrobetaine transport | gamma-butyrobetaine [cytosol] => gamma-butyrobetaine [extracellular space] | several | - | - | -
Crotono-betaine ABC transport | ATP [cytosol] + crotonobetaine [extracellular space] + H2O [cytosol] => ADP [cytosol] + crotonobetaine [cytosol] + H+ [cytosol] + phosphate [cytosol] | several | - | A37Y_RS0123015 and A37Y_RS0123010 and A37Y_RS0123020 | -
Crotonobetaine transport | crotonobetaine [cytosol] => crotonobetaine [extracellular space] | several | - | - | -
Copper transport via ABC system | ATP [cytosol] + Cu2+ [extracellular space] + H2O [cytosol] => ADP [cytosol] + Cu2+ [cytosol] + H+ [cytosol] + phosphate [cytosol] | several | 3.6.3.4 | A37Y_RS0120885 or A37Y_RS0106950 or A37Y_RS0116110 or A37Y_RS0116105 or A37Y_RS0102425 | -
Copper export via ATPase | ATP [cytosol] + Cu2+ [cytosol] + H2O [cytosol] => ADP [cytosol] + Cu2+ [extracellular space] + H+ [cytosol] + phosphate [cytosol] | several | 3.6.3, 3.6.3.4 | A37Y_RS0102425 or A37Y_RS0116105 or A37Y_RS0116110 or A37Y_RS0106950 or A37Y_RS0120885 | -
potassium transport via uniport reversible (facilitated diffusion) | potassium [extracellular space] <=> potassium [cytosol] | several | - | - | -
potassium proton antiporter irreversible | H+ [extracellular space] + potassium [cytosol] => H+ [cytosol] + potassium [extracellular space] | several | - | (A37Y_RS0116360 or A37Y_RS0116365 or A37Y_RS0100720) or (A37Y_RS0100725 or A37Y_RS0116370) | -
magnesium transport via ABC system | ATP [cytosol] + H2O [cytosol] + magnesium [extracellular space] => ADP [cytosol] + H+ [cytosol] + magnesium [cytosol] + phosphate [cytosol] | several | 3.6.3.2 | - | -
magnesium transport in/out via permease (no H+) | magnesium [cytosol] <=> magnesium [extracellular space] | several | - | A37Y_RS0117725 | -
D-ribose transport out via ABC system | ATP [cytosol] + H2O [cytosol] + D-ribose [cytosol] => ADP [cytosol] + H+ [cytosol] + phosphate [cytosol] + D-ribose [extracellular space] | several | - | unknown genes and A37Y_RS0108975 | -
D-ribose transport via ABC system | ATP [cytosol] + H2O [cytosol] + D-ribose [extracellular space] => ADP [cytosol] + H+ [cytosol] + phosphate [cytosol] + D-ribose [cytosol] | several | 3.6.3.17 | A37Y_RS0108975 and unknown genes | -